iCbes, Genome-scale metabolic model of Cladicellulosiruptor bescii (zhanglab/GEM-iCbes): "Starch and sucrose metabolism"
Organism: an organism or community that the file does not name
6 reactions and 7 genes.

1. cellobiose glucohydrolase (R00306), EC 3.2.1.21, 3.2.1.74
   H2O + Cellobiose -> 2 D-Glucose  (cytosol)
   Genes: Athe_0458

2. ATP:D-fructose 6-phosphotransferase (R00760), EC 2.7.1.1, 2.7.1.4
   ATP + D-Fructose <-> ADP + H+ + D-Fructose 6-phosphate  (cytosol)
   Genes: Athe_2118

3. Maltose:phosphate 1-beta-D-glucosyltransferase (R01555), EC 2.4.1.1
   Orthophosphate + Maltose -> D-Glucose + D-Glucose 1-phosphate  (cytosol)
   Genes: Athe_0554 or Athe_2576

4. ATP:alpha-D-glucose-1-phosphate adenylyltransferase (R00948), EC 2.7.7.27
   ATP + H+ + D-Glucose 1-phosphate <-> Diphosphate + ADP-glucose  (cytosol)
   Genes: Athe_0556 and Athe_0557

5. 1,4-alpha-D-Glucan:1,4-alpha-D-glucan 6-alpha-D-(1,4-alpha-D-glucano)-transferase (R02110), EC 2.4.1.18
   Amylose(n=8) -> Starch (n=4)  (cytosol)
   Genes: Athe_0558

6. glycogen branching enzyme (R02110_kz), EC 2.4.1.18
   Amylose(n=8) -> Glycogen  (cytosol)
   Genes: Athe_0558